AGORA2 Micrococcus luteus SK58: Tyrosine metabolism
Organism: Micrococcus luteus SK58
6 reactions and 10 genes.
Reactions are grouped by the subsystem they have in other AGORA2 strains.

1. 4 carboxy 2 hydroxymuconate 6 semialdehyde dehydrogenase (4C2HM6SADH), EC 1.1.1.312
   5-Carboxymethyl-2-hydroxymuconate semialdehyde + H2O + NAD+ -> 5-Carboxymethyl-2-hydroxymuconate + 2 H+ + NADH  (cytoplasm)
   Genes: HMPREF0569_RS10860

2. 5 carboxymethyl 2 hydroxymuconate delta isomerase (5CM2HMUDI), EC 5.3.3.10
   5-Carboxymethyl-2-hydroxymuconate <-> 5-Carboxy-2-oxohept-3-enedioate  (cytoplasm)
   Genes: HMPREF0569_RS10870

3. Arogenate dehydrogenase (NAD+) (L_AROND), EC 1.3.1.43
   L-Arogenate + NAD+ <-> CO2 + NADH + L-tyrosine  (cytoplasm)
   Genes: 596312.3.1869_22.peg

4. Arogenate dehydrogenase (NADP+) (L_ARONR), EC 1.3.1.78
   L-Arogenate + NADP+ <-> CO2 + NADPH + L-tyrosine  (cytoplasm)
   Genes: HMPREF0569_RS09620

5. Tyrosine Transaminase (TYRTA), EC 2.6.1.1, 2.6.1.5, 2.6.1.57, 2.6.1.9
   2-Oxoglutarate + L-tyrosine <-> 3-(4-hydroxyphenyl)pyruvate + L-glutamate  (cytoplasm)
   Genes: 596312.3.1268_21.peg or 596312.3.1801_20.peg or 596312.3.2081_21.peg or 596312.3.2112_17.peg or 596312.3.521_21.peg

6. 2-oxo-hept-3-ene-1,7-dioate hydratase (OHEDH), EC 4.2.1.-
   2-Oxohept-3-ene-1,7-dioate + H2O -> 2,4-Dihydroxyhept-2-enedioate  (cytoplasm)
   Genes: HMPREF0569_RS10850